2420308.3 (emmamglass/PATHGENN): Fatty acid biosynthesis
Organism: Streptococcus sp. FDAARGOS_520
36 reactions and 19 genes.
The model file names no subsystems; reactions are grouped by the subsystem or pathway that their identifiers have in BiGG, VMH, KEGG or MetaCyc, so a group may be only a fragment of its pathway.
Identifiers like sag:SAG0354 are KEGG genes, often of other species, which seem to stand in for this genome's matching genes.

- H2CO3 + ATP + Acetyl-CoA => Malonyl-CoA + ADP + Phosphate + H+ in the cytosol. ACCOACr (EC 6.4.1.2), encoded by sag:SAG0354 or sag:SAG0350 or sag:SAG0352 or sag:SAG0353.
- ACP + H+ + Malonyl-CoA <=> Malonyl-acyl-carrierprotein- + CoA in the cytosol. FabD (EC 2.3.1.39, 2.3.1.85, 2.3.1.86), encoded by fno:Fnod_0611 or sag:SAG0347.
- Butyryl-ACP + Malonyl-acyl-carrierprotein- <=> 3-Oxohexanoyl-[acp] + CO2 + ACP in the cytosol. 3-oxo-hexanoyl-[acyl-carrier protein] synthase (EC 2.3.1.179, 2.3.1.180, 2.3.1.41), encoded by bmq:BMQ_pBM50048 or aok:A3BBH6_12050 or sag:SAG0349.
- NADP + D-3-Hydroxyhexanoyl-[acp] <=> NADPH + 3-Oxohexanoyl-[acp] in the cytosol. 3-Hydroxyhexanoyl-[Acyl-Carrier Protein] Reductase (EC 1.1.1.100, 2.3.1.85, 2.3.1.86), encoded by sag:SAG0348 or sag:SAG1544 or tte:TTE1472.
- Myristoyl-ACP + Malonyl-acyl-carrierprotein- <=> 3-oxohexadecanoyl-acp + CO2 + ACP in the cytosol. 3-oxoacyl-[acyl-carrier-protein] synthase (EC 2.3.1.179, 2.3.1.180, 2.3.1.41), encoded by bmq:BMQ_pBM50048 or aok:A3BBH6_12050 or sag:SAG0349.
- NADP + 2 H+ + R-3-hydroxypalmitoyl-acyl-carrierprotein- <=> NADPH + 3-oxohexadecanoyl-acp in the cytosol. (3R)-3-Hydroxypalmitoyl-[acyl-carrier-protein]:NADP+ oxidoreductase (EC 1.1.1.100, 2.3.1.85, 2.3.1.86), encoded by sag:SAG0348 or sag:SAG1544 or tte:TTE1472.
- Octanoyl-ACP + Malonyl-acyl-carrierprotein- <=> 3-oxodecanoyl-acp + CO2 + ACP in the cytosol. 3-oxo-decanoyl-[acyl-carrier protein] synthase (EC 2.3.1.179, 2.3.1.180, 2.3.1.41), encoded by bmq:BMQ_pBM50048 or aok:A3BBH6_12050 or sag:SAG0349.
- NADP + (R)-3-Hydroxydecanoyl-[acyl-carrier protein] <=> NADPH + H+ + 3-oxodecanoyl-acp in the cytosol. (3R)-3-Hydroxydecanoyl-[acyl-carrier-protein]:NADP+ oxidoreductase (EC 1.1.1.100, 2.3.1.85, 2.3.1.86), encoded by sag:SAG0348 or sag:SAG1544 or tte:TTE1472.
- Dodecanoyl-ACP + Malonyl-acyl-carrierprotein- <=> 3-oxotetradecanoyl-acp + CO2 + ACP in the cytosol. Beta-Ketoacyl-Acp Synthetase (EC 2.3.1.179, 2.3.1.180, 2.3.1.41), encoded by bmq:BMQ_pBM50048 or aok:A3BBH6_12050 or sag:SAG0349.
- NADP + HMA <=> NADPH + 3-oxotetradecanoyl-acp in the cytosol. 3-Oxo-Meristoyl-[Acyl-Carrier Protein] Reductase (EC 1.1.1.100, 2.3.1.85, 2.3.1.86), encoded by sag:SAG0348 or sag:SAG1544 or tte:TTE1472.
- Hexanoyl-ACP + H+ + Malonyl-acyl-carrierprotein- <=> 3-oxooctanoyl-acp + CO2 + ACP in the cytosol. 3-oxo-octanoyl-[acyl-carrier protein] synthase (EC 2.3.1.179, 2.3.1.180, 2.3.1.41), encoded by bmq:BMQ_pBM50048 or aok:A3BBH6_12050 or sag:SAG0349.
- NADP + (R)-3-Hydroxyoctanoyl-[acyl-carrier protein] <=> NADPH + H+ + 3-oxooctanoyl-acp in the cytosol. (3R)-3-Hydroxyoctanoyl-[acyl-carrier-protein]:NADP+ oxidoreductase (EC 1.1.1.100, 2.3.1.85, 2.3.1.86), encoded by sag:SAG0348 or sag:SAG1544 or tte:TTE1472.
- Acetyl-ACP + Malonyl-acyl-carrierprotein- <=> Acetoacetyl-ACP + CO2 + ACP in the cytosol. Acetoacetyl-[Acyl-Carrier Protein] Synthase (EC 2.3.1.179, 2.3.1.180, 2.3.1.41), encoded by bmq:BMQ_pBM50048 or aok:A3BBH6_12050 or sag:SAG0349.
- NADP + (R)-3-Hydroxybutanoyl-[acyl-carrier protein] <=> NADPH + Acetoacetyl-ACP in the cytosol. (3R)-3-Hydroxybutanoyl-[acyl-carrier protein]:NADP+ oxidoreductase (EC 1.1.1.100, 2.3.1.85, 2.3.1.86), encoded by sag:SAG0348 or sag:SAG1544 or tte:TTE1472.
- Decanoyl-ACP + Malonyl-acyl-carrierprotein- <=> 3-oxododecanoyl-acp + CO2 + ACP in the cytosol. 3-oxo-dodecanoyl-[acyl-carrier protein] synthase (EC 2.3.1.179, 2.3.1.180, 2.3.1.41), encoded by bmq:BMQ_pBM50048 or aok:A3BBH6_12050 or sag:SAG0349.
- NADP + D-3-Hydroxydodecanoyl-[acp] <=> NADPH + 3-oxododecanoyl-acp in the cytosol. 3-Oxo-Dodecanoyl-[Acyl-Carrier Protein] Reductase (EC 1.1.1.100, 2.3.1.85, 2.3.1.86), encoded by sag:SAG0348 or sag:SAG1544 or tte:TTE1472.
- hexadecanoyl-acp + H+ + Malonyl-acyl-carrierprotein- <=> 3-Oxostearoyl-[acp] + CO2 + ACP in the cytosol. 3-Oxoacyl-[Acyl-Carrier-Protein] Synthase Homolog (EC 2.3.1.-, 2.3.1.179, 2.3.1.41), encoded by bmq:BMQ_pBM50048 or aok:A3BBH6_12050 or sag:SAG0349.
- H2O + Octanoyl-ACP <=> octanoate + H+ + ACP in the cytosol. Fatty-Acyl-Acp Hydrolase (N-C8:0) (EC 3.1.2.-, 3.1.2.14), encoded by sag:SAG0891.
- H2O + Decanoyl-ACP <=> Decanoate + H+ + ACP in the cytosol. Fatty-Acyl-Acp Hydrolase (N-C10:0) (EC 3.1.2.-, 3.1.2.14), encoded by sag:SAG0891.
- H2O + Dodecanoyl-ACP <=> ddca + H+ + ACP in the cytosol. 3.1.2.21-RXN (EC 3.1.2.14), encoded by sag:SAG0891.
- Palmitate + ATP + CoA => Palmitoyl-CoA + PPi + AMP + H+ in the cytosol. Acyl-Coenzyme A Ligase (EC 6.2.1.3), encoded by hhc:M911_15800 or sag:SAG0467.
- (R)-3-Hydroxyoctanoyl-[acyl-carrier protein] <=> (2E)-Octenoyl-[acp] + H2O in the cytosol. Fatty-Acid Synthase (EC 2.3.1.85, 2.3.1.86, 4.2.1.58), encoded by sag:SAG0351 or sag:SAG0666.
- NAD + Octanoyl-ACP <=> NADH + H+ + (2E)-Octenoyl-[acp] in the cytosol. Trans Oct-2-Enoyl-[Acp] Reductase (EC 1.3.1.9, 2.3.1.86), encoded by sag:SAG0346.
- D-3-Hydroxyhexanoyl-[acp] <=> (2E)-Hexenoyl-[acp] + H2O in the cytosol. Fatty-Acid Synthase (EC 2.3.1.85, 2.3.1.86, 4.2.1.58), encoded by sag:SAG0351 or sag:SAG0666.
- NAD + Hexanoyl-ACP <=> NADH + H+ + (2E)-Hexenoyl-[acp] in the cytosol. Trans Hex-2-Enoyl-[Acp]-Reductase (EC 1.3.1.9, 2.3.1.86), encoded by sag:SAG0346.
- (R)-3-Hydroxydecanoyl-[acyl-carrier protein] <=> H2O + H+ + (2E)-Decenoyl-[acp] in the cytosol. Fatty-Acid Synthase (EC 2.3.1.85, 2.3.1.86, 4.2.1.58), encoded by sag:SAG0351 or sag:SAG0666.
- (2E)-Decenoyl-[acp] <=> cis-3-Decenoyl-[acyl-carrier protein] in the cytosol. decenoyl-[acyl-carrier-protein] delta2-trans-delta3-cis-isomerase (EC 5.3.3.14), encoded by sag:SAG0342.
- NAD + Decanoyl-ACP <=> NADH + 2 H+ + (2E)-Decenoyl-[acp] in the cytosol. 2enoyl-acp reductase (c10:0) (EC 1.3.1.9, 2.3.1.86), encoded by sag:SAG0346.
- (R)-3-Hydroxybutanoyl-[acyl-carrier protein] <=> But-2-enoyl-[acyl-carrier protein] + H2O in the cytosol. Crotonoyl-[Acyl-Carrier-Protein] Hydratase (EC 4.2.1.58), encoded by sag:SAG0351 or sag:SAG0666.
- NAD + Butyryl-ACP <=> NADH + 2 H+ + But-2-enoyl-[acyl-carrier protein] in the cytosol. 2enoyl-acp reductase (c4:0) (EC 1.3.1.9, 2.3.1.86), encoded by sag:SAG0346.
- D-3-Hydroxydodecanoyl-[acp] <=> (2E)-Dodecenoyl-[acp] + H2O in the cytosol. Fatty-Acid Synthase (EC 2.3.1.85, 2.3.1.86, 4.2.1.58), encoded by sag:SAG0351 or sag:SAG0666.
- NAD + Dodecanoyl-ACP <=> NADH + 2 H+ + (2E)-Dodecenoyl-[acp] in the cytosol. Trans Dodec-2-Enoyl-[Acp] Reductase (EC 1.3.1.9, 2.3.1.86), encoded by sag:SAG0346.
- HMA <=> (2E)-Tetradecenoyl-[acp] + H2O in the cytosol. Fatty-Acid Synthase (EC 2.3.1.85, 2.3.1.86, 4.2.1.59), encoded by sag:SAG0351 or sag:SAG0666.
- NAD + Myristoyl-ACP <=> NADH + 2 H+ + (2E)-Tetradecenoyl-[acp] in the cytosol. C-acyltransferase(decarboxylating, oxoacyl- and enoyl-reducing) (EC 1.3.1.9, 2.3.1.86), encoded by sag:SAG0346.
- R-3-hydroxypalmitoyl-acyl-carrierprotein- + 2 H+ <=> (2E)-Hexadecenoyl-[acp] + H2O in the cytosol. Fatty-Acid Synthase (EC 2.3.1.85, 2.3.1.86, 4.2.1.61), encoded by sag:SAG0351 or sag:SAG0666.
- NAD + hexadecanoyl-acp <=> NADH + H+ + (2E)-Hexadecenoyl-[acp] in the cytosol. 2enoyl-acp reductase (c16:0) (EC 1.3.1.9, 2.3.1.86), encoded by sag:SAG0346.